cardiolipin biosynthesis II in Isoalcanivorax pacificus
Subsystem of Alcanivorax-pacificus (paromita98/RECONSTRUCTION-OF-GENOME-SCALE-METABOLIC-MODEL), a genome-scale metabolic model of Isoalcanivorax pacificus. It holds 33 reactions.

reaction | equation | compartment | EC | gene rule | PMID
CDPdiacylglycerol:sn-glycerol-3-phosphate 3-phosphatidyltransferase | Glycerol-3-phosphate + CDP-diacylglycerol ⇌ CMP + Phosphatidylglycerophosphate | cytosol | 2.7.8.5 | - | -
Phosphatidylglycerophosphate phosphohydrolase | H2O + Phosphatidylglycerophosphate → Phosphate + H+ + Phosphatidylglycerol | cytosol | 3.1.3.27 | - | -
Phosphatidylglycerol phosphate phosphatase (Ecoli) | H2O + Phosphatidylglycerophosphate → Phosphate + H+ + Phospatidylglycerol (Ecoli) | cytosol | 3.1.3.27 | - | -
Phosphatidylglycerol synthase (n-C12:0) | Glycerol-3-phosphate + CDP-1,2-didodecanoylglycerol → CMP + Phosphatidylglycerophosphate didodecanoyl | cytosol | 2.7.8.5 | - | -
phosphatidylglycerol phosphate phosphatase (n-C14:0) | H2O + Phosphatidylglycerophosphate didodecanoyl → Phosphate + H+ + Phosphatidylglycerol didodecanoyl | cytosol | 3.1.3.27 | - | -
Phosphatidylglycerol synthase (n-C14:0) | Glycerol-3-phosphate + CDP-1,2-ditetradecanoylglycerol → CMP + Phosphatidylglycerophosphate ditetradecanoyl | cytosol | 2.7.8.5 | - | -
phosphatidylglycerol phosphate phosphatase (n-C14:0) | H2O + Phosphatidylglycerophosphate ditetradecanoyl → Phosphate + H+ + Phosphatidylglycerol ditetradecanoyl | cytosol | 3.1.3.27 | - | -
Phosphatidylglycerol synthase (n-C14:1) | Glycerol-3-phosphate + CDP-1,2-ditetradec-7-enoylglycerol → CMP + Phosphatidylglycerophosphate ditetradec-7-enoyl | cytosol | 2.7.8.5 | - | -
phosphatidylglycerol phosphate phosphatase (n-C14:1) | H2O + Phosphatidylglycerophosphate ditetradec-7-enoyl → Phosphate + H+ + Phosphatidylglycerol ditetradec-7-enoyl | cytosol | 3.1.3.27 | - | -
Phosphatidylglycerol synthase (n-C16:0) | Glycerol-3-phosphate + CDP-1,2-dihexadecanoylglycerol → CMP + Phosphatidylglycerophosphate dihexadecanoyl | cytosol | 2.7.8.5 | - | -
phosphatidylglycerol phosphate phosphatase (n-C16:0) | H2O + Phosphatidylglycerophosphate dihexadecanoyl → Phosphate + H+ + Phosphatidylglycerol dihexadecanoyl | cytosol | 3.1.3.27 | - | -
Phosphatidylglycerol synthase (n-C16:1) | Glycerol-3-phosphate + CDP-1,2-dihexadec-9-enoylglycerol → CMP + Phosphatidylglycerophosphate dihexadec-9-enoyl | cytosol | 2.7.8.5 | - | -
phosphatidylglycerol phosphate phosphatase (n-C16:1) | H2O + Phosphatidylglycerophosphate dihexadec-9-enoyl → Phosphate + H+ + Phosphatidylglycerol dihexadec-9-enoyl | cytosol | 3.1.3.27 | - | -
Phosphatidylglycerol synthase (n-C18:0) | Glycerol-3-phosphate + CDP-1,2-dioctadecanoylglycerol → CMP + Phosphatidylglycerophosphate dioctadecanoyl | cytosol | 2.7.8.5 | - | -
phosphatidylglycerol phosphate phosphatase (n-C18:0) | H2O + Phosphatidylglycerophosphate dioctadecanoyl → Phosphate + H+ + Phosphatidylglycerol dioctadecanoyl | cytosol | 3.1.3.27 | - | -
Phosphatidylglycerol synthase (n-C18:1) | Glycerol-3-phosphate + CDP-1,2-dioctadec-11-enoylglycerol → CMP + Phosphatidylglycerophosphate dioctadec-11-enoyl | cytosol | 2.7.8.5 | - | -
phosphatidylglycerol phosphate phosphatase (n-C18:1) | H2O + Phosphatidylglycerophosphate dioctadec-11-enoyl → Phosphate + H+ + Phosphatidylglycerol dioctadec-11-enoyl | cytosol | 3.1.3.27 | - | -
isoheptadecanoyl-CDPdiacylglycerol:sn-glycerol-3-phosphate 3-phosphatidyltransferase | Glycerol-3-phosphate + CDP-1,2-diisoheptadecanoylglycerol ⇌ CMP + Diisoheptadecanoylphosphatidylglycerophosphate | cytosol | 2.7.8.5 | - | -
isoheptadecanoyl-Phosphatidylglycerophosphate phosphohydrolase | H2O + Diisoheptadecanoylphosphatidylglycerophosphate → Phosphate + H+ + Diisoheptadecanoylphosphatidylglycerol | cytosol | 3.1.3.27 | - | -
anteisoheptadecanoyl-CDPdiacylglycerol:sn-glycerol-3-phosphate 3-phosphatidyltransferase | Glycerol-3-phosphate + CDP-1,2-dianteisoheptadecanoylglycerol ⇌ CMP + Dianteisoheptadecanoylphosphatidylglycerophosphate | cytosol | 2.7.8.5 | - | -
anteisoheptadecanoyl-Phosphatidylglycerophosphate phosphohydrolase | H2O + Dianteisoheptadecanoylphosphatidylglycerophosphate → Phosphate + H+ + Dianteisoheptadecanoylphosphatidylglycerol | cytosol | 3.1.3.27 | - | -
isotetradecanoyl-CDPdiacylglycerol:sn-glycerol-3-phosphate 3-phosphatidyltransferase | Glycerol-3-phosphate + CDP-1,2-diisotetradecanoylglycerol ⇌ CMP + Diisotetradecanoylphosphatidylglycerophosphate | cytosol | 2.7.8.5 | - | -
isotetradecanoyl-Phosphatidylglycerophosphate phosphohydrolase | H2O + Diisotetradecanoylphosphatidylglycerophosphate → Phosphate + H+ + Diisotetradecanoylphosphatidylglycerol | cytosol | 3.1.3.27 | - | -
isopentadecanoyl-CDPdiacylglycerol:sn-glycerol-3-phosphate 3-phosphatidyltransferase | Glycerol-3-phosphate + CDP-1,2-diisopentadecanoylglycerol ⇌ CMP + Diisopentadecanoylphosphatidylglycerophosphate | cytosol | 2.7.8.5 | - | -
isopentadecanoyl-Phosphatidylglycerophosphate phosphohydrolase | H2O + Diisopentadecanoylphosphatidylglycerophosphate → Phosphate + H+ + Diisopentadecanoylphosphatidylglycerol | cytosol | 3.1.3.27 | - | -
anteisopentadecanoyl-CDPdiacylglycerol:sn-glycerol-3-phosphate 3-phosphatidyltransferase | Glycerol-3-phosphate + CDP-1,2-dianteisopentadecanoylglycerol ⇌ CMP + Dianteisopentadecanoylphosphatidylglycerophosphate | cytosol | 2.7.8.5 | - | -
anteisopentadecanoyl-Phosphatidylglycerophosphate phosphohydrolase | H2O + Dianteisopentadecanoylphosphatidylglycerophosphate → Phosphate + H+ + Dianteisopentadecanoylphosphatidylglycerol | cytosol | 3.1.3.27 | - | -
isohexadecanoyl-CDPdiacylglycerol:sn-glycerol-3-phosphate 3-phosphatidyltransferase | Glycerol-3-phosphate + CDP-1,2-diisohexadecanoylglycerol ⇌ CMP + Diisohexadecanoylphosphatidylglycerophosphate | cytosol | 2.7.8.5 | - | -
isohexadecanoyl-Phosphatidylglycerophosphate phosphohydrolase | H2O + Diisohexadecanoylphosphatidylglycerophosphate → Phosphate + H+ + Diisohexadecanoylphosphatidylglycerol | cytosol | 3.1.3.27 | - | -
PGP phosphatase | H2O + phosphatidylglycerolphosphate (1-oleoyl, 2-palmitoyl) → Phosphate + (2S)-2,3-dihydroxypropyl (2R)-2-(hexadecanoyloxy)-3-[(9Z)-octadec-9-enoyloxy]propyl phosphate | cytosol | 3.1.3.27 | - | -
phosphatidylglycerol phosphatase | H2O + phosphatidylglycerolphosphate (1,2-di-stearoyl) → Phosphate + phosphatidylglycerol (dioctadecanoyl, n-C18:0) | cytosol | 3.1.3.27 | - | -
phosphatidylglycerol phosphatase | H2O + 1,2-dipalmitoyl-phosphatidylglycerol-phosphate → Phosphate + (2R)-2,3-bis(hexadecanoyloxy)propyl (2S)-2,3-dihydroxypropyl phosphate | cytosol | 3.1.3.27 | - | -
phosphatidylglycerol phosphatase | H2O + Phosphatidylglycerophosphate (dihexadec-9-enoyl, n-C16:1) → Phosphate + phosphatidylglycerol (dihexadec-9-enoyl, n-C16:1) | cytosol | 3.1.3.27 | - | -